SRR9222310.asm1 (Gibbons-Lab/2021_microbiome_course_data): Exchange and demand reactions
Organism: an organism or community that the file does not name
251 reactions.

Boundary reactions, cytosol, leaves the system: 2-Octaprenyl-6-hydroxyphenol; 4-Hydroxy-benzyl alcohol; 4-hydroxy-5-methyl-3(2H)-furanone; Lipoate (protein bound).

Boundary reactions, extracellular space, both ways: (R)-Propane-1,2-diol; 1,4-alpha-D-glucan; 2',3'-Cyclic AMP; 2',3'-Cyclic CMP; 2',3'-Cyclic GMP; 2',3'-Cyclic UMP; 2,5-diketo-D-gluconate; 2 Hydroxymethyl phenol; 2 methylpropanoic acid; 2-Phosphoglycolate; N N bis 3 5 dinitrotolyl amine; 3 AMP; 3 CMP; 3-Methylbutanoic acid; 3 methylbutanoic acid; 3 UMP; 4-Aminobutanoate; 4-Aminobutanal; 4-Amino-5-hydroxymethyl-2-methylpyrimidine; 4-Hydroxybenzoate; Trans 4 Hydroxy L proline; 5-Dehydro-D-gluconate; 5'-deoxyribose; L-alanine-D-glutamate-meso-2,6-diaminoheptanedioate; L-alanine-L-glutamate; L-Cysteate; L Arabinitol; Acetate; Acetaldehyde; N-Acetyl-D-glucosamine; N-Acetyl-D-mannosamine; R Acetoin; Acetamide; Adenine; Adenosine; Beta-Alanine; Ala L asp L; Ala L glu L; Ala-L-Thr-L; D-Alanine; L-Alanine; Ala-Gln; Ala-His; Ala-Leu; D-Alanyl-D-alanine; L-alanylglycine; N-Acetyl-D-glucosamine(anhydrous)N-Acetylmuramic acid; L-Arabinose; Arbutin; L-Arginine; L-Ascorbate; L-Asparagine; L-Aspartate; Biotin; Butyrate (n-C4:0); Benzoate; Benzyl alcohol; Calcium; Cellulose (n=4 repeating units); Cellobiose; Cys Gly; Choline; Choline sulfate; N,N'-diacetylchitobiose; Citrate; Chloride; Carboxymycobactin T (R=8 carbon, final carbon is carboxyl group); CO2; Coenzyme A; Co2+; L-Carnitine; Copper; Hydrogen cyanide; L-Cysteine; Cytidine; 2,3-dihydroxybenzoate; Diacetylchitobiose; Dextrin; Dihydroxyacetone; Deoxyribose; Enterochelin; Fe2+; Iron (Fe3+); Fe(III)dicitrate; Ferrypyoverdine P putida KT2440 specific; Fe-enterobactin; Folate; Formate; Formamide; D-Fructose; Fumarate; Sn-Glycero-3-phosphoethanolamine; Beta D-Galactose; D-Galactose; Galactomannan(n=4 repeat units mannose, alpha-1,4 man); Galactomannan(n=6 repeat units mannose, alpha-1,4 man); Galactitol; D-Glucosamine; Glycolaldehyde; D-Glucose; Alpha D-glucose; Glucomannan (n=4 repeat units, glc beta-1,4 man); Glucomannan (n=6 repeat units, glc beta-1,4 man); L-Glutamine; L-Glutamate; Gly asn L; Gly asp L; Gly-Cys; Glycine; Gly-Gln; Gly glu L; Gly-Leu; Gly-Met; Gly-Phe; Gly pro L C7H12N2O3; Gly-Tyr; D-Glyceraldehyde; Glycine betaine; Glycerol 2-phosphate; Glycerol 3-phosphate; Glycerol; Glycolate; Glycine-glycine-glutamine tripeptide; Guanosine; Oxidized glutathione; Reduced glutathione; Guanine; Hydrogen peroxide; H2O; Hydrogen sulfide; H+; Bicarbonate; L-Histidine; Hydroquinone; Hexanoate (n-C6:0); Hypoxanthine; Isobutanol; Indole 3 acetaldehyde; L-Isoleucine; Indole 3 acetate; Indole; Myo-Inositol; Iron bound extracellular staphyloferrin A; Iron bound extracellular staphyloferrin B; Potassium; Lactose; L-Leucine; Lipoate; L-Lysine; Lysine-glutamine-glycine tripeptide.

Boundary reactions, extracellular space, both ways: M-Xylene; Alpha Methyl D glucoside; D-Malate; L-Malate; Maltose; Maltoheptaose; Maltohexaose; Maltotriose; Maltotetraose; D-Mannose; 2(alpha-D-Mannosyl)-D-glycerate; Mannotetraose; Beta Methylglucoside; Melibiose; Methanol; Met L ala L C8H16N2O3S; D-Methionine; L-Methionine; L methionine R oxide; L Methionine S oxide; L-methionine-R-sulfoxide; L-Methionine Sulfoxide; Magnesium; S-Methyl-L-methionine; Manganese; D-Mannitol 1-phosphate; D-Mannitol; Molybdate; Methanesulfonate; Ammonium; NMN; Nitrite; Nitrate; O2; Octadecenoate (n-C18:1); Ornithine; Oxalate; P-methyltoluene; Phenylacetaldehyde; Phenylethyl alcohol; Phenethylamine; L-Phenylalanine; Protoheme; Phosphate; Propanoyl phosphate; Diphosphate; L-Proline; Proline-histidine-glutamine tripeptide; Putrescine; Pyoverdine P putida specific; Raffinose; D-Ribose; Riboflavin C17H20N4O6; L-Rhamnose; Sulfur; Salicylate; Salmochelin-S4; Salmochelin-S4-Fe-III; Salicin; D-Sorbitol; Selenate; D-Serine; L-Serine; Serine-glutamine-glycine tripeptide; Selenite; Sulfite; Sulfate; Spermidine; Staphyloferrin A; Staphyloferrin B; Succinate; Sucrose; D-Tagatose; L-tartrate; Taurine; Thiocyanate; Tetrathionate; Tagatose; Thiamin; L-Threonine; 2 4 6 Trinitrotoluene; Toluene; Trehalose; L-Tryptophan; Thiosulfate; L-Tyrosine; UDP-N-acetyl-D-glucosamine; Undecaprenyl diphosphate; Undecaprenyl phosphate; Uracil; Urate; Urea; Uridine; L-Valine; Xanthine; D-Xylose; Zinc.